Cardiolipin Biosynthesis CL(20:4(5Z,8Z,11Z,14Z)/16:1(9Z)/22:5(7Z,10Z,13Z,16Z,19Z)/16:1(9Z)) (SMP0079807, PW080823)

Organism: Bos taurus
Category: Metabolic

Reactions and transport
1. NADH + Dihydroxyacetone phosphate + Hydrogen Ion => NAD + Glycerol 3-phosphate; enzyme: Glycerol-3-phosphate dehydrogenase [NAD(+)], cytoplasmic (GPD1)
2. Arachidonyl-CoA + Glycerol 3-phosphate => Coenzyme A + LPA(20:4(5Z,8Z,11Z,14Z)/0:0); enzyme: Dihydroxyacetone phosphate acyltransferase (GNPAT)
3. LPA(20:4(5Z,8Z,11Z,14Z)/0:0) + Palmitoleyl-CoA => Coenzyme A + PA(20:4(5Z,8Z,11Z,14Z)/16:1(9Z)); enzyme: 1-acyl-sn-glycerol-3-phosphate acyltransferase delta (AGPAT4)
4. Transport: PA(20:4(5Z,8Z,11Z,14Z)/16:1(9Z)) [Mitochondrial Outer Membrane] => PA(20:4(5Z,8Z,11Z,14Z)/16:1(9Z)) [Mitochondrial Inner Membrane]
5. Cytidine triphosphate + PA(20:4(5Z,8Z,11Z,14Z)/16:1(9Z)) => Pyrophosphate + CDP-DG(20:4(5Z,8Z,11Z,14Z)/16:1(9Z)); enzyme: Phosphatidate cytidylyltransferase 2 (CDS2); EC 2.7.7.41
6. Glycerol 3-phosphate + CDP-DG(20:4(5Z,8Z,11Z,14Z)/16:1(9Z)) => Cytidine monophosphate + PGP(20:4(5Z,8Z,11Z,14Z)/16:1(9Z)); enzyme: CDP-diacylglycerol--glycerol-3-phosphate 3-phosphatidyltransferase, mitochondrial (PGS1); EC 2.7.8.5
7. Water + PGP(20:4(5Z,8Z,11Z,14Z)/16:1(9Z)) => PG(20:4(5Z,8Z,11Z,14Z)/16:1(9Z)) + Phosphate; enzyme: Protein tyrosine phosphatase, mitochondrial 1 (PTPMT1)
8. PG(20:4(5Z,8Z,11Z,14Z)/16:1(9Z)) + CDP-DG(22:5(7Z,10Z,13Z,16Z,19Z)/16:1(9Z)) => Cytidine monophosphate + CL(20:4(5Z,8Z,11Z,14Z)/16:1(9Z)/22:5(7Z,10Z,13Z,16Z,19Z)/16:1(9Z)); enzyme: CRLS1 protein (CRLS1)

Linked pathways
Glycolysis via Dihydroxyacetone phosphate

Proteins
Glycerol-3-phosphate dehydrogenase [NAD(+)], cytoplasmic (GPD1, Q5EA88); Phosphatidate cytidylyltransferase 2 (CDS2, A0JNC1); Dihydroxyacetone phosphate acyltransferase (GNPAT, A4IF87); CDP-diacylglycerol--glycerol-3-phosphate 3-phosphatidyltransferase, mitochondrial (PGS1, Q2KJ28); CRLS1 protein (CRLS1, A5PJS7); Protein tyrosine phosphatase, mitochondrial 1 (PTPMT1, Q2NKZ7); 1-acyl-sn-glycerol-3-phosphate acyltransferase delta (AGPAT4, Q5E9R2)

Metabolites
Arachidonyl-CoA; CDP-DG(20:4(5Z,8Z,11Z,14Z)/16:1(9Z)); CDP-DG(22:5(7Z,10Z,13Z,16Z,19Z)/16:1(9Z)); CL(20:4(5Z,8Z,11Z,14Z)/16:1(9Z)/22:5(7Z,10Z,13Z,16Z,19Z)/16:1(9Z)); Coenzyme A; Cytidine monophosphate; Cytidine triphosphate; Dihydroxyacetone phosphate; Glycerol 3-phosphate; Hydrogen Ion; LPA(20:4(5Z,8Z,11Z,14Z)/0:0); NAD; NADH; PA(20:4(5Z,8Z,11Z,14Z)/16:1(9Z)); PG(20:4(5Z,8Z,11Z,14Z)/16:1(9Z)); PGP(20:4(5Z,8Z,11Z,14Z)/16:1(9Z)); Palmitoleyl-CoA; Phosphate; Pyrophosphate; Water

Description
Cardiolipin (CL) is an important component of the inner mitochondrial membrane where it constitutes about 20% of the total lipid composition. It is essential for the optimal function of numerous enzymes that are involved in mitochondrial energy metabolism. (Wikipedia) Cardiolipin biosynthesis occurs mainly in the mitochondria, but there also exists an alternative synthesis route for CDP-diacylglycerol that takes place in the endoplasmic reticulum. This second route may supplement this pathway. All membrane-localized enzymes are coloured dark green in the image. First, dihydroxyacetone phosphate (or glycerone phosphate) from glycolysis is used by the cytosolic enzyme glycerol-3-phosphate dehydrogenase [NAD(+)] to synthesize sn-glycerol 3-phosphate. Second, the mitochondrial outer membrane enzyme glycerol-3-phosphate acyltransferase esterifies an acyl-group to the sn-1 position of sn-glycerol 3-phosphate to form 1-acyl-sn-glycerol 3-phosphate (lysophosphatidic acid or LPA). Third, the enzyme 1-acyl-sn-glycerol-3-phosphate acyltransferase converts LPA into phosphatidic acid (PA or 1,2-diacyl-sn-glycerol 3-phosphate) by esterifying an acyl-group to the sn-2 position of the glycerol backbone. PA is then transferred to the inner mitochondrial membrane to continue cardiolipin synthesis. Fourth, magnesium-dependent phosphatidate cytidylyltransferase catalyzes the conversion of PA into CDP-diacylglycerol. Fifth, CDP-diacylglycerol--glycerol-3-phosphate 3-phosphatidyltransferase synthesizes phosphatidylglycerophosphate (PGP). Sixth, phosphatidylglycerophosphatase and protein-tyrosine phosphatase dephosphorylates PGP to form phosphatidylglycerol (PG). Last, cardiolipin synthase catalyzes the synthesis of cardiolipin by transferring a phosphatidyl group from a second CDP-diacylglycerol to PG. It requires a divalent metal cation cofactor.